blankName (saracardoso/Metabolic_Models): Keratan sulfate degradation
Organism: Homo sapiens
76 reactions and 13 genes.

1. MAR07373, EC 3.2.1.51
   H2O + keratan sulfate I → 6-deoxy-L-galactose + keratan sulfate I, degradation product 1  (extracellular)
   Genes: FUCA2 or FUCA1
   MetaNetX MNXR99685 Closed in the default model.

2. MAR07375, EC 3.2.1.51
   H2O + keratan sulfate I → 6-deoxy-L-galactose + keratan sulfate I, degradation product 1  (lysosome)
   Genes: FUCA2 or FUCA1
   MetaNetX MNXR99685

3. MAR07376, EC 3.5.1.26
   H2O + keratan sulfate I, degradation product 1 → [protein]-L-asparagine + keratan sulfate I, degradation product 2  (lysosome)
   Genes: AGA
   MetaNetX MNXR100044

4. MAR07377, EC 3.2.1.96
   H2O + keratan sulfate I, degradation product 2 → keratan sulfate I, degradation product 3 + N-acetylglucosamine  (lysosome)
   Genes: ENGASE
   MetaNetX MNXR97921

5. MAR07378, EC 3.1.6.4, 3.2.1.18, 3.2.1.23, 3.4.16.5
   H2O + keratan sulfate I, degradation product 3 → keratan sulfate I, degradation product 4 + N-acetylneuraminate  (lysosome)
   Genes: CTSA and GALNS and GLB1 and NEU1
   MetaNetX MNXR104386

6. MAR07379, EC 3.1.6.4, 3.2.1.18, 3.2.1.23, 3.4.16.5
   H2O + keratan sulfate I, degradation product 4 → H+ + keratan sulfate I, degradation product 5 + sulfate  (lysosome)
   Genes: CTSA and GALNS and GLB1 and NEU1
   MetaNetX MNXR104209

7. MAR07380, EC 3.1.6.4, 3.2.1.18, 3.2.1.23, 3.4.16.5
   2 H2O + keratan sulfate I, degradation product 5 → 2 galactose + keratan sulfate I, degradation product 6  (lysosome)
   Genes: CTSA and GALNS and GLB1 and NEU1
   MetaNetX MNXR99946

8. MAR07381, EC 3.1.6.14
   H2O + keratan sulfate I, degradation product 6 → H+ + keratan sulfate I, degradation product 7 + sulfate  (lysosome)
   Genes: GNS
   MetaNetX MNXR104210

9. MAR07383, EC 3.2.1.52
   2 H2O + keratan sulfate I, degradation product 7 → keratan sulfate I, degradation product 8 + 2 N-acetylglucosamine  (lysosome)
   Genes: HEXB or HEXD or HEXA
   MetaNetX MNXR101809

10. MAR07384, EC 3.1.6.4, 3.2.1.18, 3.2.1.23, 3.4.16.5
   H2O + keratan sulfate I, degradation product 8 → galactose + keratan sulfate I, degradation product 9  (lysosome)
   Genes: CTSA and GALNS and GLB1 and NEU1
   MetaNetX MNXR99947

11. MAR07385, EC 3.1.6.14
   H2O + keratan sulfate I, degradation product 9 → H+ + keratan sulfate I, degradation product 10 + sulfate  (lysosome)
   Genes: GNS
   MetaNetX MNXR104211

12. MAR07386, EC 3.2.1.52
   H2O + keratan sulfate I, degradation product 10 → keratan sulfate I, degradation product 11 + N-acetylglucosamine  (lysosome)
   Genes: HEXB or HEXD or HEXA
   MetaNetX MNXR101810

13. MAR07388, EC 3.1.6.4, 3.2.1.18, 3.2.1.23, 3.4.16.5
   H2O + keratan sulfate I, degradation product 11 → galactose + keratan sulfate I, degradation product 12  (lysosome)
   Genes: CTSA and GALNS and GLB1 and NEU1
   MetaNetX MNXR99948

14. MAR07389, EC 3.1.6.14
   H2O + keratan sulfate I, degradation product 12 → H+ + keratan sulfate I, degradation product 13 + sulfate  (lysosome)
   Genes: GNS
   MetaNetX MNXR104212

15. MAR07390, EC 3.2.1.52
   H2O + keratan sulfate I, degradation product 13 → keratan sulfate I, degradation product 14 + N-acetylglucosamine  (lysosome)
   Genes: HEXB or HEXD or HEXA
   MetaNetX MNXR101811

16. MAR07392, EC 3.1.6.4, 3.2.1.18, 3.2.1.23, 3.4.16.5
   H2O + keratan sulfate I, degradation product 14 → galactose + keratan sulfate I, degradation product 15  (lysosome)
   Genes: CTSA and GALNS and GLB1 and NEU1
   MetaNetX MNXR99949

17. MAR07393, EC 3.1.6.14
   H2O + keratan sulfate I, degradation product 15 → H+ + keratan sulfate I, degradation product 16 + sulfate  (lysosome)
   Genes: GNS
   MetaNetX MNXR104213

18. MAR07394, EC 3.2.1.52
   H2O + keratan sulfate I, degradation product 16 → keratan sulfate I, degradation product 17 + N-acetylglucosamine  (lysosome)
   Genes: HEXB or HEXD or HEXA
   MetaNetX MNXR101812

19. MAR07396, EC 3.1.6.4, 3.2.1.18, 3.2.1.23, 3.4.16.5
   H2O + keratan sulfate I, degradation product 17 → galactose + keratan sulfate I, degradation product 18  (lysosome)
   Genes: CTSA and GALNS and GLB1 and NEU1
   MetaNetX MNXR99950

20. MAR07397, EC 3.1.6.14
   H2O + keratan sulfate I, degradation product 18 → H+ + keratan sulfate I, degradation product 19 + sulfate  (lysosome)
   Genes: GNS
   MetaNetX MNXR104214

21. MAR07399, EC 3.2.1.52
   H2O + keratan sulfate I, degradation product 19 → keratan sulfate I, degradation product 20 + N-acetylglucosamine  (lysosome)
   Genes: HEXB or HEXD or HEXA
   MetaNetX MNXR101813

22. MAR07400, EC 3.1.6.4, 3.2.1.18, 3.2.1.23, 3.4.16.5
   H2O + keratan sulfate I, degradation product 20 → galactose + keratan sulfate I, degradation product 21  (lysosome)
   Genes: CTSA and GALNS and GLB1 and NEU1
   MetaNetX MNXR99951

23. MAR07401, EC 3.1.6.14
   H2O + keratan sulfate I, degradation product 21 → H+ + keratan sulfate I, degradation product 22 + sulfate  (lysosome)
   Genes: GNS
   MetaNetX MNXR104215

24. MAR07402, EC 3.2.1.52
   H2O + keratan sulfate I, degradation product 22 → keratan sulfate I, degradation product 23 + N-acetylglucosamine  (lysosome)
   Genes: HEXB or HEXD or HEXA
   MetaNetX MNXR101814

25. MAR07404, EC 3.1.6.4, 3.2.1.18, 3.2.1.23, 3.4.16.5
   H2O + keratan sulfate I, degradation product 23 → galactose + keratan sulfate I, degradation product 24  (lysosome)
   Genes: CTSA and GALNS and GLB1 and NEU1
   MetaNetX MNXR99952

26. MAR07405, EC 3.1.6.14
   H2O + keratan sulfate I, degradation product 24 → H+ + keratan sulfate I, degradation product 25 + sulfate  (lysosome)
   Genes: GNS
   MetaNetX MNXR104216

27. MAR07406, EC 3.2.1.52
   H2O + keratan sulfate I, degradation product 25 → keratan sulfate I, degradation product 26 + N-acetylglucosamine  (lysosome)
   Genes: HEXB or HEXD or HEXA
   MetaNetX MNXR101815

28. MAR07408, EC 3.1.6.4, 3.2.1.18, 3.2.1.23, 3.4.16.5
   H2O + keratan sulfate I, degradation product 26 → galactose + keratan sulfate I, degradation product 27  (lysosome)
   Genes: CTSA and GALNS and GLB1 and NEU1
   MetaNetX MNXR99934

29. MAR07409, EC 3.1.6.14
   H2O + keratan sulfate I, degradation product 27 → H+ + keratan sulfate I, degradation product 28 + sulfate  (lysosome)
   Genes: GNS
   MetaNetX MNXR104217

30. MAR07410, EC 3.2.1.52
   H2O + keratan sulfate I, degradation product 28 → keratan sulfate I, degradation product 29 + N-acetylglucosamine  (lysosome)
   Genes: HEXB or HEXD or HEXA
   MetaNetX MNXR101816

31. MAR07412, EC 3.1.6.4, 3.2.1.18, 3.2.1.23, 3.4.16.5
   H2O + keratan sulfate I, degradation product 29 → galactose + keratan sulfate I, degradation product 30  (lysosome)
   Genes: CTSA and GALNS and GLB1 and NEU1
   MetaNetX MNXR99935

32. MAR07413, EC 3.1.6.14
   H2O + keratan sulfate I, degradation product 30 → H+ + keratan sulfate I, degradation product 31 + sulfate  (lysosome)
   Genes: GNS
   MetaNetX MNXR104218

33. MAR07414, EC 3.2.1.52
   H2O + keratan sulfate I, degradation product 31 → keratan sulfate I, degradation product 32 + N-acetylglucosamine  (lysosome)
   Genes: HEXB or HEXD or HEXA
   MetaNetX MNXR101817

34. MAR07416, EC 3.1.6.4, 3.2.1.18, 3.2.1.23, 3.4.16.5
   H2O + keratan sulfate I, degradation product 32 → galactose + keratan sulfate I, degradation product 33  (lysosome)
   Genes: CTSA and GALNS and GLB1 and NEU1
   MetaNetX MNXR99936

35. MAR07417, EC 3.1.6.14
   H2O + keratan sulfate I, degradation product 33 → H+ + keratan sulfate I, degradation product 34 + sulfate  (lysosome)
   Genes: GNS
   MetaNetX MNXR104220

36. MAR07419, EC 3.2.1.52
   H2O + keratan sulfate I, degradation product 34 → keratan sulfate I, degradation product 35 + N-acetylglucosamine  (lysosome)
   Genes: HEXB or HEXD or HEXA
   MetaNetX MNXR101818

37. MAR07420, EC 3.1.6.4, 3.2.1.18, 3.2.1.23, 3.4.16.5
   H2O + keratan sulfate I, degradation product 35 → galactose + keratan sulfate I, degradation product 36  (lysosome)
   Genes: CTSA and GALNS and GLB1 and NEU1
   MetaNetX MNXR99937

38. MAR07421, EC 3.1.6.14
   H2O + keratan sulfate I, degradation product 36 → H+ + keratan sulfate I, degradation product 37 + sulfate  (lysosome)
   Genes: GNS
   MetaNetX MNXR104221

39. MAR07422, EC 3.2.1.52
   H2O + keratan sulfate I, degradation product 37 → keratan sulfate I, degradation product 38 + N-acetylglucosamine  (lysosome)
   Genes: HEXB or HEXD or HEXA
   MetaNetX MNXR101820

40. MAR07424, EC 3.1.6.4, 3.2.1.18, 3.2.1.23, 3.4.16.5
   H2O + keratan sulfate I, degradation product 38 → galactose + keratan sulfate I, degradation product 39  (lysosome)
   Genes: CTSA and GALNS and GLB1 and NEU1
   MetaNetX MNXR99938

41. MAR07425, EC 3.2.1.52
   H2O + keratan sulfate I, degradation product 39 → keratan sulfate I, degradation product 40 + N-acetylglucosamine  (lysosome)
   Genes: HEXB or HEXD or HEXA
   MetaNetX MNXR101821

42. MAR07426, EC 3.1.6.4, 3.2.1.18, 3.2.1.23, 3.4.16.5
   H2O + keratan sulfate I, degradation product 40 → galactose + keratan sulfate I, degradation product 41  (lysosome)
   Genes: CTSA and GALNS and GLB1 and NEU1
   MetaNetX MNXR99939

43. MAR07427, EC 3.2.1.52
   H2O + keratan sulfate I, degradation product 41 → (alpha-D-mannosyl)2-beta-D-mannosyl-N-acetylglucosamine + N-acetylglucosamine  (lysosome)
   Genes: HEXB or HEXD or HEXA
   MetaNetX MNXR101822

44. MAR07423, EC 3.2.1.52
   2 H2O + keratan sulfate I, degradation product 36 → H+ + keratan sulfate I, degradation product 38 + N-acetylglucosamine + sulfate  (lysosome)
   Genes: HEXB or HEXD or HEXA
   MetaNetX MNXR101845

45. MAR07418, EC 3.2.1.52
   2 H2O + keratan sulfate I, degradation product 33 → H+ + keratan sulfate I, degradation product 35 + N-acetylglucosamine + sulfate  (lysosome)
   Genes: HEXB or HEXD or HEXA
   MetaNetX MNXR101844

46. MAR07415, EC 3.2.1.52
   2 H2O + keratan sulfate I, degradation product 30 → H+ + keratan sulfate I, degradation product 32 + N-acetylglucosamine + sulfate  (lysosome)
   Genes: HEXB or HEXD or HEXA
   MetaNetX MNXR101843

47. MAR07411, EC 3.2.1.52
   2 H2O + keratan sulfate I, degradation product 27 → H+ + keratan sulfate I, degradation product 29 + N-acetylglucosamine + sulfate  (lysosome)
   Genes: HEXB or HEXD or HEXA
   MetaNetX MNXR101842

48. MAR07407, EC 3.2.1.52
   2 H2O + keratan sulfate I, degradation product 24 → H+ + keratan sulfate I, degradation product 26 + N-acetylglucosamine + sulfate  (lysosome)
   Genes: HEXB or HEXD or HEXA
   MetaNetX MNXR101841

49. MAR07403, EC 3.2.1.52
   2 H2O + keratan sulfate I, degradation product 21 → H+ + keratan sulfate I, degradation product 23 + N-acetylglucosamine + sulfate  (lysosome)
   Genes: HEXB or HEXD or HEXA
   MetaNetX MNXR101840

50. MAR07398, EC 3.2.1.52
   2 H2O + keratan sulfate I, degradation product 18 → H+ + keratan sulfate I, degradation product 20 + N-acetylglucosamine + sulfate  (lysosome)
   Genes: HEXB or HEXD or HEXA
   MetaNetX MNXR101839

51. MAR07395, EC 3.2.1.52
   2 H2O + keratan sulfate I, degradation product 15 → H+ + keratan sulfate I, degradation product 17 + N-acetylglucosamine + sulfate  (lysosome)
   Genes: HEXB or HEXD or HEXA
   MetaNetX MNXR101838

52. MAR07391, EC 3.2.1.52
   2 H2O + keratan sulfate I, degradation product 12 → H+ + keratan sulfate I, degradation product 14 + N-acetylglucosamine + sulfate  (lysosome)
   Genes: HEXB or HEXD or HEXA
   MetaNetX MNXR101837

53. MAR07387, EC 3.2.1.52
   2 H2O + keratan sulfate I, degradation product 9 → H+ + keratan sulfate I, degradation product 11 + N-acetylglucosamine + sulfate  (lysosome)
   Genes: HEXB or HEXD or HEXA
   MetaNetX MNXR101836

54. MAR07382, EC 3.2.1.52
   3 H2O + keratan sulfate I, degradation product 6 → H+ + keratan sulfate I, degradation product 8 + 2 N-acetylglucosamine + sulfate  (lysosome)
   Genes: HEXB or HEXD or HEXA
   MetaNetX MNXR101857

55. MAR07455, EC 3.1.6.4, 3.2.1.18, 3.2.1.23, 3.4.16.5
   H2O + keratan sulfate II (core 2-linked) → keratan sulfate II (core 2-linked), degradation product 1 + N-acetylneuraminate  (lysosome)
   Genes: CTSA and GALNS and GLB1 and NEU1
   MetaNetX MNXR104387

56. MAR07456, EC 3.1.6.4, 3.2.1.18, 3.2.1.23, 3.4.16.5
   H2O + keratan sulfate II (core 2-linked), degradation product 1 → H+ + keratan sulfate II (core 2-linked), degradation product 2 + sulfate  (lysosome)
   Genes: CTSA and GALNS and GLB1 and NEU1
   MetaNetX MNXR104222

57. MAR07457, EC 3.1.6.4, 3.2.1.18, 3.2.1.23, 3.4.16.5
   2 H2O + keratan sulfate II (core 2-linked), degradation product 2 → 2 galactose + keratan sulfate II (core 2-linked), degradation product 3  (lysosome)
   Genes: CTSA and GALNS and GLB1 and NEU1
   MetaNetX MNXR99940

58. MAR07458, EC 3.1.6.14
   H2O + keratan sulfate II (core 2-linked), degradation product 3 → H+ + keratan sulfate II (core 2-linked), degradation product 4 + sulfate  (lysosome)
   Genes: GNS
   MetaNetX MNXR104223

59. MAR07460, EC 3.2.1.52
   H2O + keratan sulfate II (core 2-linked), degradation product 4 → keratan sulfate II (core 2-linked), degradation product 5 + N-acetylglucosamine  (lysosome)
   Genes: HEXB or HEXD or HEXA
   MetaNetX MNXR101823

60. MAR07461, EC 3.1.6.4, 3.2.1.18, 3.2.1.23, 3.4.16.5
   H2O + keratan sulfate II (core 2-linked), degradation product 5 → galactose + keratan sulfate II (core 2-linked), degradation product 6  (lysosome)
   Genes: CTSA and GALNS and GLB1 and NEU1
   MetaNetX MNXR99941

61. MAR07462, EC 3.2.1.52
   2 H2O + keratan sulfate II (core 2-linked), degradation product 6 → H+ + keratan sulfate II (core 2-linked), degradation product 8 + N-acetylglucosamine + sulfate  (lysosome)
   Genes: HEXB or HEXD or HEXA
   MetaNetX MNXR101848

62. MAR07465, EC 3.1.6.4, 3.2.1.18, 3.2.1.23, 3.4.16.5
   H2O + keratan sulfate II (core 2-linked), degradation product 8 → galactose + keratan sulfate II (core 2-linked), degradation product 9  (lysosome)
   Genes: CTSA and GALNS and GLB1 and NEU1
   MetaNetX MNXR99942

63. MAR07466, EC 3.2.1.52
   H2O + keratan sulfate II (core 2-linked), degradation product 9 → F1alpha + N-acetylglucosamine  (lysosome)
   Genes: HEXB or HEXD or HEXA
   MetaNetX MNXR101825

64. MAR07467, EC 3.1.6.4, 3.2.1.18, 3.2.1.23, 3.4.16.5
   F1alpha + H2O → core 6 + galactose  (lysosome)
   Genes: CTSA and GALNS and GLB1 and NEU1
   MetaNetX MNXR99943

65. MAR07468
   core 6 + H2O → N-acetylglucosamine + Tn-antigen  (lysosome)
   MetaNetX MNXR101903

66. MAR07469, EC 3.2.1.49
   H+ + Tn-antigen + UDP → [protein]-L-serine + UDP-N-acetyl-D-galactosamine  (lysosome)
   Genes: NAGA
   MetaNetX MNXR100001

67. N-Acetylgalactosaminidase, Alpha- (MAR01524), EC 3.2.1.49
   H+ + Tn-antigen + UDP → UDP-N-acetyl-D-galactosamine + Protein-Linked Serine Or Threonine Residue (O-Glycosylation Site)  (lysosome)
   Genes: NAGA
   Evidence: PMID 2174888, 2551294
   MetaNetX MNXR100001

68. MAR07463, EC 3.1.6.14
   H2O + keratan sulfate II (core 2-linked), degradation product 6 → H+ + keratan sulfate II (core 2-linked), degradation product 7 + sulfate  (lysosome)
   Genes: GNS
   MetaNetX MNXR104224

69. MAR07464, EC 3.2.1.52
   H2O + keratan sulfate II (core 2-linked), degradation product 7 → keratan sulfate II (core 2-linked), degradation product 8 + N-acetylglucosamine  (lysosome)
   Genes: HEXB or HEXD or HEXA
   MetaNetX MNXR101824

70. MAR07459, EC 3.2.1.52
   2 H2O + keratan sulfate II (core 2-linked), degradation product 3 → H+ + keratan sulfate II (core 2-linked), degradation product 5 + N-acetylglucosamine + sulfate  (lysosome)
   Genes: HEXB or HEXD or HEXA
   MetaNetX MNXR101847

71. MAR07484, EC 3.1.6.4, 3.2.1.18, 3.2.1.23, 3.4.16.5
   H2O + keratan sulfate II (core 4-linked) → keratan sulfate II (core 4-linked), degradation product 1 + N-acetylneuraminate  (lysosome)
   Genes: CTSA and GALNS and GLB1 and NEU1
   MetaNetX MNXR104388

72. MAR07485, EC 3.1.6.4, 3.2.1.18, 3.2.1.23, 3.4.16.5
   H2O + keratan sulfate II (core 4-linked), degradation product 1 → H+ + keratan sulfate II (core 4-linked), degradation product 2 + sulfate  (lysosome)
   Genes: CTSA and GALNS and GLB1 and NEU1
   MetaNetX MNXR104225

73. MAR07486, EC 3.1.6.4, 3.2.1.18, 3.2.1.23, 3.4.16.5
   2 H2O + keratan sulfate II (core 4-linked), degradation product 2 → 2 galactose + keratan sulfate II (core 4-linked), degradation product 3  (lysosome)
   Genes: CTSA and GALNS and GLB1 and NEU1
   MetaNetX MNXR99945

74. MAR07487, EC 3.1.6.14
   H2O + keratan sulfate II (core 4-linked), degradation product 3 → H+ + keratan sulfate II (core 4-linked), degradation product 4 + sulfate  (lysosome)
   Genes: GNS
   MetaNetX MNXR104226

75. MAR07489, EC 3.2.1.52
   2 H2O + keratan sulfate II (core 4-linked), degradation product 4 → keratan sulfate II (core 2-linked), degradation product 5 + 2 N-acetylglucosamine  (lysosome)
   Genes: HEXB or HEXD or HEXA
   MetaNetX MNXR101826

76. MAR07488, EC 3.2.1.52
   3 H2O + keratan sulfate II (core 4-linked), degradation product 3 → H+ + keratan sulfate II (core 2-linked), degradation product 5 + 2 N-acetylglucosamine + sulfate  (lysosome)
   Genes: HEXB or HEXD or HEXA
   MetaNetX MNXR101849